# Pinene, camphor and geraniol degradation - Bordetella genomosp. 13
KEGG pathway bgm00907
Organism: Bordetella genomosp. 13 (Prokaryotes > Bacteria > Betaproteobacteria > Bordetella)
The steps and any description are KEGG's general ones. This genome's genes are matched to them by orthology.
Only part of this genome's gene assignments is listed here.
Class: Metabolism > Metabolism of terpenoids and polyketides

## Reactions
3-Hydroxy-3-(4-methylpent-3-en-1-yl)glutaryl-CoA => 7-Methyl-3-oxo-6-octenoyl-CoA. 3-Hydroxy-3-(4-methylpent-3-en-1-yl)glutaryl-CoA <=> 7-Methyl-3-oxo-6-octenoyl-CoA + Acetate (R08090, EC 4.1.3.4). Catalysed by hydroxymethylglutaryl-CoA lyase: CAL15_11260.
7-Methyl-3-oxo-6-octenoyl-CoA => 5-Methylhex-4-enoyl-CoA. 7-Methyl-3-oxo-6-octenoyl-CoA + CoA <=> 5-Methylhex-4-enoyl-CoA + Acetyl-CoA (R08091, EC 2.3.1.16). Catalysed by acetyl-CoA acyltransferase: CAL15_11455.
(2E)-5-Methylhexa-2,4-dienoyl-CoA => 3-Hydroxy-5-methylhex-4-enoyl-CoA. (2E)-5-Methylhexa-2,4-dienoyl-CoA + H2O <=> 3-Hydroxy-5-methylhex-4-enoyl-CoA (R08093, EC 4.2.1.17). Catalysed by 3-hydroxyacyl-CoA dehydrogenase / enoyl-CoA hydratase / 3-hydroxybutyryl-CoA epimerase: CAL15_11440.
3-Hydroxy-5-methylhex-4-enoyl-CoA => 5-Methyl-3-oxo-4-hexenoyl-CoA. 3-Hydroxy-5-methylhex-4-enoyl-CoA + NAD+ <=> 5-Methyl-3-oxo-4-hexenoyl-CoA + NADH + H+ (R08094, EC 1.1.1.35). Catalysed by 3-hydroxyacyl-CoA dehydrogenase / enoyl-CoA hydratase / 3-hydroxybutyryl-CoA epimerase: CAL15_11440.
5-Methyl-3-oxo-4-hexenoyl-CoA => 3-Methylcrotonyl-CoA. 5-Methyl-3-oxo-4-hexenoyl-CoA + CoA <=> 3-Methylcrotonyl-CoA + Acetyl-CoA (R08095, EC 2.3.1.16). Catalysed by acetyl-CoA acyltransferase: CAL15_11455.
cis-2-Methyl-5-isopropylhexa-2,5-dienoyl-CoA => 3-Hydroxy-2,6-dimethyl-5-methylene-heptanoyl-CoA. cis-2-Methyl-5-isopropylhexa-2,5-dienoyl-CoA + H2O <=> 3-Hydroxy-2,6-dimethyl-5-methylene-heptanoyl-CoA (R06411, EC 4.2.1.17). Catalysed by 3-hydroxyacyl-CoA dehydrogenase / enoyl-CoA hydratase / 3-hydroxybutyryl-CoA epimerase: CAL15_11440.
trans-2-Methyl-5-isopropylhexa-2,5-dienoyl-CoA => 3-Hydroxy-2,6-dimethyl-5-methylene-heptanoyl-CoA. trans-2-Methyl-5-isopropylhexa-2,5-dienoyl-CoA + H2O <=> 3-Hydroxy-2,6-dimethyl-5-methylene-heptanoyl-CoA (R06412, EC 4.2.1.17). Catalysed by 3-hydroxyacyl-CoA dehydrogenase / enoyl-CoA hydratase / 3-hydroxybutyryl-CoA epimerase: CAL15_11440.
